# Biosynthesis of secondary metabolites - Anaeromyxobacter dehalogenans 2CP-C (part 2 of 3)
KEGG pathway ade01110
Organism: Anaeromyxobacter dehalogenans 2CP-C (Prokaryotes > Bacteria > Myxococcota > Anaeromyxobacter)
Projected from a reference pathway through KEGG orthologs, so not all of it need apply to this organism.

Further reactions:
  Malonyl-CoA <=> Dodecanoyl-[acyl-carrier protein]. Malonyl-CoA + Acetyl-CoA <=> Dodecanoyl-[acyl-carrier protein] (R11671). Catalysed by 3-oxoacyl-[acyl-carrier protein] reductase: Adeh_1217, Adeh_1964, Adeh_2748, Adeh_3141, Adeh_3160; enoyl-[acyl-carrier protein] reductase I: Adeh_3480; [acyl-carrier-protein] S-malonyltransferase: Adeh_2749.
  4-Hydroxybenzoyl-CoA <=> 4-Hydroxybenzoate. 4-Hydroxybenzoyl-CoA + H2O <=> 4-Hydroxybenzoate + CoA (R01301, EC 3.1.2.23). Catalysed by 4-hydroxybenzoyl-CoA thioesterase: Adeh_0740.
  L-Aspartate <=> Oxaloacetate. L-Aspartate + 2-Oxoglutarate <=> Oxaloacetate + L-Glutamate (R00355, EC 2.6.1.1). Catalysed by aspartate aminotransferase: Adeh_1731; aspartate aminotransferase: Adeh_0533, Adeh_2315.
  Pyruvate <=> Phosphoenolpyruvate. ATP + Pyruvate + H2O <=> AMP + Phosphoenolpyruvate + Orthophosphate (R00199, EC 2.7.9.2). Catalysed by pyruvate, water dikinase: Adeh_2962.
  Pyruvate <=> Phosphoenolpyruvate. ATP + Pyruvate <=> ADP + Phosphoenolpyruvate (R00200, EC 2.7.1.40). Catalysed by pyruvate kinase: Adeh_4234.
  Pyruvate <=> Acetyl-CoA. Pyruvate + CoA + NAD+ <=> Acetyl-CoA + CO2 + NADH + H+ (R00209, EC 1.2.1.104). Catalysed by pyruvate dehydrogenase E1 component subunit alpha: Adeh_1827, Adeh_2441; pyruvate dehydrogenase E1 component subunit beta: Adeh_1826; pyruvate dehydrogenase E1 component: Adeh_2130; dihydrolipoyl dehydrogenase: Adeh_1822; pyruvate dehydrogenase E2 component (dihydrolipoyllysine-residue acetyltransferase): Adeh_1825, Adeh_2131.
  Pyruvate <=> Acetyl-CoA. 2 Reduced ferredoxin + Acetyl-CoA + CO2 + 2 H+ <=> 2 Oxidized ferredoxin + Pyruvate + CoA (R01196, EC 1.2.7.1, 1.2.7.11). Catalysed by 2-oxoglutarate/2-oxoacid ferredoxin oxidoreductase subunit alpha: Adeh_1959, Adeh_1962, Adeh_3013; 2-oxoglutarate/2-oxoacid ferredoxin oxidoreductase subunit beta: Adeh_1958, Adeh_1961, Adeh_3012; pyruvate-ferredoxin/flavodoxin oxidoreductase: Adeh_0218.
  Oxaloacetate <=> Phosphoenolpyruvate. GTP + Oxaloacetate <=> GDP + Phosphoenolpyruvate + CO2 (R00431, EC 4.1.1.32). Catalysed by phosphoenolpyruvate carboxykinase (GTP): Adeh_3676.
  Oxaloacetate <=> Phosphoenolpyruvate. ITP + Oxaloacetate <=> IDP + Phosphoenolpyruvate + CO2 (R00726, EC 4.1.1.32). Catalysed by phosphoenolpyruvate carboxykinase (GTP): Adeh_3676.
  4-Coumarate <=> 4-Hydroxystyrene. 4-Coumarate <=> 4-Hydroxystyrene + CO2 (R02952, EC 4.1.1.102). Catalysed by flavin prenyltransferase: Adeh_0373.
  L-Tyrosine <=> 3-(4-Hydroxyphenyl)pyruvate. L-Tyrosine + 2-Oxoglutarate <=> 3-(4-Hydroxyphenyl)pyruvate + L-Glutamate (R00734, EC 2.6.1.1, 2.6.1.9). Catalysed by aspartate aminotransferase: Adeh_1731; histidinol-phosphate aminotransferase: Adeh_4103; aspartate aminotransferase: Adeh_0533, Adeh_2315.
  Dimethylallyl diphosphate <=> tRNA containing 6-isopentenyladenosine. Dimethylallyl diphosphate + tRNA adenine <=> Diphosphate + tRNA containing 6-isopentenyladenosine (R01122, EC 2.5.1.75). Catalysed by tRNA dimethylallyltransferase: Adeh_1512.
  Dimethylallyl diphosphate <=> 1-Hydroxy-2-methyl-2-butenyl 4-diphosphate. Dimethylallyl diphosphate + 2 Oxidized ferredoxin + H2O <=> 1-Hydroxy-2-methyl-2-butenyl 4-diphosphate + 2 Reduced ferredoxin + 2 H+ (R08210, EC 1.17.7.4). Catalysed by 4-hydroxy-3-methylbut-2-en-1-yl diphosphate reductase: Adeh_1519.
  3-[(1-Carboxyvinyl)oxy]benzoate <=> 6-Amino-6-deoxyfutalosine. S-Adenosyl-L-methionine + 3-[(1-Carboxyvinyl)oxy]benzoate + H2O <=> 6-Amino-6-deoxyfutalosine + L-Methionine + HCO3- (R10667, EC 2.5.1.120). Catalysed by aminodeoxyfutalosine synthase: Adeh_0372.
  Dehypoxanthine futalosine <=> Cyclic dehypoxanthine futalosine. Dehypoxanthine futalosine + S-Adenosyl-L-methionine <=> Cyclic dehypoxanthine futalosine + 5'-Deoxyadenosine + L-Methionine (R08588, EC 1.21.98.1). Catalysed by cyclic dehypoxanthinyl futalosine synthase: Adeh_0371.
  Cyclic dehypoxanthine futalosine <=> 1,4-Dihydroxy-6-naphthoate. Cyclic dehypoxanthine futalosine <=> 1,4-Dihydroxy-6-naphthoate + Glycerone (R08589, EC 4.1.99.29). Catalysed by 5,8-dihydroxy-2-naphthoate synthase: Adeh_2176.
  Menaquinone <=> Menaquinol. Menaquinone + H+ + NADH <=> Menaquinol + NAD+ (R02964, EC 1.6.5.2). Catalysed by NAD(P)H dehydrogenase (quinone): Adeh_3095.
  6-Amino-6-deoxyfutalosine <=> Futalosine. 6-Amino-6-deoxyfutalosine + H2O <=> Futalosine + Ammonia (R10695, EC 3.5.4.40). Catalysed by aminodeoxyfutalosine deaminase: Adeh_0370.
  Phylloquinol <=> Phylloquinone. Phylloquinone + NADH + H+ <=> Phylloquinol + NAD+ (R03816, EC 1.6.5.2). Catalysed by NAD(P)H dehydrogenase (quinone): Adeh_3095.
  Diacetyl <=> (S)-Acetoin. Diacetyl + NADH + H+ <=> (S)-Acetoin + NAD+ (R09078, EC 1.1.1.304). Catalysed by meso-butanediol dehydrogenase / (S,S)-butanediol dehydrogenase / diacetyl reductase: Adeh_3746.
  2-Oxoglutarate <=> (R)-2-Hydroxybutane-1,2,4-tricarboxylate. Acetyl-CoA + H2O + 2-Oxoglutarate <=> (R)-2-Hydroxybutane-1,2,4-tricarboxylate + CoA (R00271, EC 2.3.3.14). Catalysed by homocitrate synthase: Adeh_1436.
  2-Oxoglutarate <=> Succinyl-CoA. 2 Reduced ferredoxin + Succinyl-CoA + CO2 + 2 H+ <=> 2 Oxidized ferredoxin + 2-Oxoglutarate + CoA (R01197, EC 1.2.7.11, 1.2.7.3). Catalysed by 2-oxoglutarate/2-oxoacid ferredoxin oxidoreductase subunit alpha: Adeh_1959, Adeh_1962, Adeh_3013; 2-oxoglutarate/2-oxoacid ferredoxin oxidoreductase subunit beta: Adeh_1958, Adeh_1961, Adeh_3012; 2-oxoglutarate ferredoxin oxidoreductase subunit delta: Adeh_1960; 2-oxoglutarate ferredoxin oxidoreductase subunit gamma: Adeh_1957.
  2-Oxoglutarate <=> Succinyl-CoA. 2-Oxoglutarate + CoA + NAD+ <=> Succinyl-CoA + CO2 + NADH + H+ (R08549, EC 1.2.1.105). Catalysed by 2-oxoglutarate dehydrogenase E1 component: Adeh_0781; dihydrolipoyl dehydrogenase: Adeh_1822; 2-oxoglutarate dehydrogenase E2 component (dihydrolipoamide succinyltransferase): Adeh_0782.
  L-Glutamate <=> 2-Oxoglutarate. 2 L-Glutamate + NADP+ <=> L-Glutamine + 2-Oxoglutarate + NADPH + H+ (R00114, EC 1.4.1.13). Catalysed by glutamate synthase (NADPH) large chain: Adeh_0817; glutamate synthase (NADPH) small chain: Adeh_0818.
  L-Glutamate <=> L-Glutamyl 5-phosphate. ATP + L-Glutamate <=> ADP + L-Glutamyl 5-phosphate (R00239, EC 2.7.2.11). Catalysed by glutamate 5-kinase: Adeh_0211.
  L-Glutamate <=> N-Acetyl-L-glutamate. Acetyl-CoA + L-Glutamate <=> CoA + N-Acetyl-L-glutamate (R00259, EC 2.3.1.1). Catalysed by amino-acid N-acetyltransferase: Adeh_1022; glutamate N-acetyltransferase / amino-acid N-acetyltransferase: Adeh_0587, Adeh_1156.
  N-Acetyl-L-glutamate <=> N-Acetyl-L-glutamate 5-phosphate. ATP + N-Acetyl-L-glutamate <=> ADP + N-Acetyl-L-glutamate 5-phosphate (R02649, EC 2.7.2.8). Catalysed by acetylglutamate kinase: Adeh_0172.
  Uroporphyrinogen I <=> Coproporphyrinogen I. Uroporphyrinogen I <=> Coproporphyrinogen I + 4 CO2 (R04972, EC 4.1.1.37). Catalysed by uroporphyrinogen decarboxylase: Adeh_1088.
  Coproporphyrinogen III <=> Coproporphyrin III. Coproporphyrinogen III + 3 Oxygen <=> Coproporphyrin III + 3 Hydrogen peroxide (R04178, EC 1.3.3.15). Catalysed by protoporphyrinogen/coproporphyrinogen III oxidase: Adeh_0584.
  Heme <=> Heme O. Heme + H2O + trans,trans-Farnesyl diphosphate <=> Heme O + Diphosphate (R07411, EC 2.5.1.141). Catalysed by heme o synthase: Adeh_0901.
  Heme O <=> Heme A. Heme O + H2O + 2 Acceptor <=> Heme A + 2 Reduced acceptor (R07412, EC 1.17.99.9). Catalysed by heme a synthase: Adeh_0200.
  Heme <=> Biliverdin-IX-delta. Heme + 3 Reduced acceptor + 3 Oxygen <=> Biliverdin-IX-delta + CO + Fe2+ + 3 Acceptor + 3 H2O (R11816, EC 1.14.99.58). Catalysed by heme oxygenase (biliverdin-IX-beta and delta-forming): Adeh_0858.
  3-Phospho-D-glycerate <=> 3-Phospho-D-glyceroyl phosphate. ATP + 3-Phospho-D-glycerate <=> ADP + 3-Phospho-D-glyceroyl phosphate (R01512, EC 2.7.2.3). Catalysed by phosphoglycerate kinase: Adeh_1531.
  3-Phospho-D-glycerate <=> 3-Phosphonooxypyruvate. 3-Phospho-D-glycerate + NAD+ <=> 3-Phosphonooxypyruvate + NADH + H+ (R01513, EC 1.1.1.95). Catalysed by D-3-phosphoglycerate dehydrogenase / 2-oxoglutarate reductase: Adeh_1262, Adeh_2960.
  L-Serine <=> Pyruvate. L-Serine <=> Pyruvate + Ammonia (R00220, EC 4.3.1.19). Catalysed by threonine dehydratase: Adeh_3448.
  O-Phospho-L-serine <=> 3-Phosphonooxypyruvate. O-Phospho-L-serine + 2-Oxoglutarate <=> 3-Phosphonooxypyruvate + L-Glutamate (R04173, EC 2.6.1.52). Catalysed by phosphoserine aminotransferase: Adeh_2622.
  L-Serine <=> L-Cysteine. L-Serine + Hydrogen sulfide <=> L-Cysteine + H2O (R00891, EC 4.2.1.22). Catalysed by cystathionine beta-synthase: Adeh_3300, Adeh_3706.
  L-Serine <=> L-Cystathionine. L-Serine + L-Homocysteine <=> L-Cystathionine + H2O (R01290, EC 4.2.1.22). Catalysed by cystathionine beta-synthase: Adeh_3300, Adeh_3706.
  L-Cystathionine <=> L-Cysteine. L-Cystathionine + H2O <=> L-Cysteine + Ammonia + 2-Oxobutanoate (R01001, EC 4.4.1.1). Catalysed by cystathionine gamma-lyase: Adeh_3707.
  L-Homocysteine <=> L-Methionine. 5-Methyltetrahydrofolate + L-Homocysteine <=> Tetrahydrofolate + L-Methionine (R00946, EC 2.1.1.13). Catalysed by 5-methyltetrahydrofolate--homocysteine methyltransferase: Adeh_0085.
  2-(2'-Methylthio)ethylmalic acid <=> 3-(2'-Methylthio)ethylmalic acid (R08620, EC 4.2.1.170). Catalysed by 3-isopropylmalate/(R)-2-methylmalate dehydratase large subunit: Adeh_1980.
  2-Oxo-5-methylthiopentanoic acid <=> Homomethionine. 2-Oxo-5-methylthiopentanoic acid + L-Amino acid <=> Homomethionine + 2-Oxo acid (R08622, EC 2.6.1.-). Catalysed by branched-chain amino acid aminotransferase: Adeh_1052, Adeh_2654, Adeh_3428.
  D-Glycerate <=> 2-Phospho-D-glycerate. D-Glycerate + ATP <=> 2-Phospho-D-glycerate + ADP (R08572, EC 2.7.1.165). Catalysed by glycerate 2-kinase: Adeh_3968.
  2-Phospho-D-glycerate <=> Phosphoenolpyruvate. 2-Phospho-D-glycerate <=> Phosphoenolpyruvate + H2O (R00658, EC 4.2.1.11). Catalysed by enolase 1/2/3: Adeh_1642.
  2-Phospho-D-glycerate <=> 3-Phospho-D-glycerate (R01518, EC 5.4.2.12). Catalysed by 2,3-bisphosphoglycerate-independent phosphoglycerate mutase: Adeh_0235, Adeh_2477.
  Ammonia <=> L-Glutamine. L-Glutamine + H2O <=> L-Glutamate + Ammonia (R00256, EC 3.5.1.2, 6.3.5.5). Catalysed by carbamoyl-phosphate synthase large subunit: Adeh_1729, Adeh_3514; carbamoyl-phosphate synthase small subunit: Adeh_1620; phosphoribosylformylglycinamidine synthase subunit PurQ / glutaminase: Adeh_3841.
  L-Proline <=> (S)-1-Pyrroline-5-carboxylate. L-Proline + NAD+ <=> (S)-1-Pyrroline-5-carboxylate + NADH + H+ (R01248, EC 1.5.1.2). Catalysed by pyrroline-5-carboxylate reductase: Adeh_2480.
  L-Proline <=> (S)-1-Pyrroline-5-carboxylate. L-Proline + NADP+ <=> (S)-1-Pyrroline-5-carboxylate + NADPH + H+ (R01251, EC 1.5.1.2). Catalysed by pyrroline-5-carboxylate reductase: Adeh_2480.
  ATP + Glycerol <=> ADP + sn-Glycerol 3-phosphate (R00847, EC 2.7.1.30). Catalysed by glycerol kinase: Adeh_3457.
  CDP-diacylglycerol <=> Phosphatidylserine. CDP-diacylglycerol + L-Serine <=> CMP + Phosphatidylserine (R01800, EC 2.7.8.8). Catalysed by CDP-diacylglycerol---serine O-phosphatidyltransferase: Adeh_3612.
  Phosphatidylserine <=> Phosphatidylethanolamine. Phosphatidylserine <=> Phosphatidylethanolamine + CO2 (R02055, EC 4.1.1.65). Catalysed by phosphatidylserine decarboxylase: Adeh_1509.
  Phosphatidate <=> CDP-diacylglycerol. CTP + Phosphatidate <=> Diphosphate + CDP-diacylglycerol (R01799, EC 2.7.7.41). Catalysed by phosphatidate cytidylyltransferase: Adeh_3584.
  Phosphatidate <=> 1-Acyl-sn-glycerol 3-phosphate. Phosphatidate + CoA <=> 1-Acyl-sn-glycerol 3-phosphate + Acyl-CoA (R02241, EC 2.3.1.51). Catalysed by 1-acyl-sn-glycerol-3-phosphate acyltransferase: Adeh_0255, Adeh_1600, Adeh_2078, Adeh_3927.
  1,2-Diacyl-sn-glycerol <=> Phosphatidate. ATP + 1,2-Diacyl-sn-glycerol <=> ADP + Phosphatidate (R02240, EC 2.7.1.107). Catalysed by diacylglycerol kinase (ATP): Adeh_0763; diacylglycerol kinase (ATP): Adeh_3690.
  Links Triacylglycerol and 1,2-Diacyl-sn-glycerol. Triacylglycerol + CoA <=> 1,2-Diacyl-sn-glycerol + Acyl-CoA (R02251, EC 2.3.1.20). Catalysed by wax synthase / diacylglycerol O-acyltransferase: Adeh_2067.
  ADP <=> ATP. ATP + NDP <=> ADP + Nucleoside triphosphate (R00331, EC 2.7.4.6). Catalysed by nucleoside-diphosphate kinase: Adeh_1629.
  L-Glutamate 5-semialdehyde <=> L-Glutamyl 5-phosphate. L-Glutamate 5-semialdehyde + Orthophosphate + NADP+ <=> L-Glutamyl 5-phosphate + NADPH + H+ (R03313, EC 1.2.1.41). Catalysed by glutamate-5-semialdehyde dehydrogenase: Adeh_0212.
  N-Acetyl-L-glutamate 5-semialdehyde <=> N-Acetyl-L-glutamate 5-phosphate. N-Acetyl-L-glutamate 5-semialdehyde + Orthophosphate + NADP+ <=> N-Acetyl-L-glutamate 5-phosphate + NADPH + H+ (R03443, EC 1.2.1.38). Catalysed by N-acetyl-gamma-glutamyl-phosphate reductase: Adeh_0588.
  S-Adenosylmethioninamine + Putrescine <=> Spermidine. S-Adenosylmethioninamine + Putrescine <=> 5'-Methylthioadenosine + Spermidine (R01920, EC 2.5.1.16). Catalysed by spermidine synthase: Adeh_1209, Adeh_3062.
  sn-Glycerol 3-phosphate <=> Glycerone phosphate. sn-Glycerol 3-phosphate + NAD+ <=> Glycerone phosphate + NADH + H+ (R00842, EC 1.1.1.94). Catalysed by glycerol-3-phosphate dehydrogenase (NAD(P)+): Adeh_0396.
  sn-Glycerol 3-phosphate <=> Glycerone phosphate. sn-Glycerol 3-phosphate + NADP+ <=> Glycerone phosphate + NADPH + H+ (R00844, EC 1.1.1.94). Catalysed by glycerol-3-phosphate dehydrogenase (NAD(P)+): Adeh_0396.
  sn-Glycerol 3-phosphate <=> Glycerone phosphate. sn-Glycerol 3-phosphate + FAD <=> Glycerone phosphate + FADH2 (R00848, EC 1.1.5.3). Catalysed by glycerol-3-phosphate dehydrogenase: Adeh_2532; glycerol-3-phosphate dehydrogenase subunit B: Adeh_2531; glycerol-3-phosphate dehydrogenase subunit C: Adeh_0766.
  sn-Glycerol 3-phosphate <=> 1-Acyl-sn-glycerol 3-phosphate. sn-Glycerol 3-phosphate + Acyl-CoA <=> 1-Acyl-sn-glycerol 3-phosphate + CoA (R00851, EC 2.3.1.15). Catalysed by glycerol-3-phosphate O-acyltransferase: Adeh_1289.
  sn-Glycerol 3-phosphate <=> 1-Acyl-sn-glycerol 3-phosphate. Acyl phosphate + sn-Glycerol 3-phosphate <=> 1-Acyl-sn-glycerol 3-phosphate + Orthophosphate (R12241, EC 2.3.1.275). Catalysed by acyl phosphate:glycerol-3-phosphate acyltransferase: Adeh_4194.
  D-Ribulose 5-phosphate <=> D-Xylulose 5-phosphate (R01529, EC 5.1.3.1). Catalysed by ribulose-phosphate 3-epimerase: Adeh_3971.
  2-Polyprenyl-6-methoxy-1,4-benzoquinone <=> 2-Polyprenyl-3-methyl-6-methoxy-1,4-benzoquinone. 2-Polyprenyl-6-methoxy-1,4-benzoquinone + S-Adenosyl-L-methionine <=> 2-Polyprenyl-3-methyl-6-methoxy-1,4-benzoquinone + S-Adenosyl-L-homocysteine (R08774). Catalysed by demethylmenaquinone methyltransferase / 2-methoxy-6-polyprenyl-1,4-benzoquinol methylase: Adeh_0374.
  D-Fructose 6-phosphate <=> D-Fructose 1,6-bisphosphate. ATP + D-Fructose 6-phosphate <=> ADP + D-Fructose 1,6-bisphosphate (R00756, EC 2.7.1.11). Catalysed by ATP-dependent phosphofructokinase / diphosphate-dependent phosphofructokinase: Adeh_2085.
  D-Fructose 1,6-bisphosphate <=> Glycerone phosphate + D-Glyceraldehyde 3-phosphate (R01068, EC 4.1.2.13). Catalysed by fructose-bisphosphate aldolase, class I: Adeh_2510.
  D-Glyceraldehyde 3-phosphate <=> Glycerone phosphate (R01015, EC 5.3.1.1). Catalysed by triosephosphate isomerase (TIM): Adeh_1532.
  D-Glyceraldehyde 3-phosphate <=> 3-Phospho-D-glyceroyl phosphate. D-Glyceraldehyde 3-phosphate + Orthophosphate + NAD+ <=> 3-Phospho-D-glyceroyl phosphate + NADH + H+ (R01061, EC 1.2.1.12). Catalysed by glyceraldehyde 3-phosphate dehydrogenase (phosphorylating): Adeh_1530.
  D-Glyceraldehyde 3-phosphate + D-Fructose 6-phosphate <=> D-Erythrose 4-phosphate + D-Xylulose 5-phosphate. D-Fructose 6-phosphate + D-Glyceraldehyde 3-phosphate <=> D-Erythrose 4-phosphate + D-Xylulose 5-phosphate (R01067, EC 2.2.1.1). Catalysed by transketolase: Adeh_0289.
  D-Glyceraldehyde 3-phosphate + Sedoheptulose 7-phosphate <=> D-Xylulose 5-phosphate + D-Ribose 5-phosphate. Sedoheptulose 7-phosphate + D-Glyceraldehyde 3-phosphate <=> D-Ribose 5-phosphate + D-Xylulose 5-phosphate (R01641, EC 2.2.1.1). Catalysed by transketolase: Adeh_0289.
  D-Ribose 5-phosphate <=> 5-Phospho-alpha-D-ribose 1-diphosphate. ATP + D-Ribose 5-phosphate <=> AMP + 5-Phospho-alpha-D-ribose 1-diphosphate (R01049, EC 2.7.6.1). Catalysed by ribose-phosphate pyrophosphokinase: Adeh_0121.
  D-Ribose 5-phosphate <=> D-Ribulose 5-phosphate (R01056, EC 5.3.1.6). Catalysed by ribose 5-phosphate isomerase B: Adeh_2745.
  D-Glyceraldehyde 3-phosphate + Sedoheptulose 7-phosphate <=> D-Erythrose 4-phosphate + D-Fructose 6-phosphate. Sedoheptulose 7-phosphate + D-Glyceraldehyde 3-phosphate <=> D-Erythrose 4-phosphate + D-Fructose 6-phosphate (R08575, EC 2.2.1.2). Catalysed by transaldolase: Adeh_4063.
  D-Fructose 6-phosphate <=> D-Fructose 1,6-bisphosphate. Diphosphate + D-Fructose 6-phosphate <=> Orthophosphate + D-Fructose 1,6-bisphosphate (R00764, EC 2.7.1.90). Catalysed by ATP-dependent phosphofructokinase / diphosphate-dependent phosphofructokinase: Adeh_2085.
  2-Oxoadipate <=> Glutaryl-CoA. 2-Oxoadipate + CoA + NAD+ <=> Glutaryl-CoA + CO2 + NADH + H+ (R01933, EC 1.2.1.-). Catalysed by dihydrolipoyl dehydrogenase: Adeh_1822; 2-oxoglutarate dehydrogenase E2 component (dihydrolipoamide succinyltransferase): Adeh_0782.
  Indole <=> L-Tryptophan. L-Serine + Indole <=> L-Tryptophan + H2O (R00674, EC 4.2.1.20). Catalysed by tryptophan synthase alpha chain: Adeh_4058; tryptophan synthase beta chain: Adeh_4057; tryptophan synthase beta chain: Adeh_3748.
  L-Arginine <=> Agmatine. L-Arginine <=> Agmatine + CO2 (R00566, EC 4.1.1.19). Catalysed by arginine decarboxylase: Adeh_1896.
  Agmatine <=> Putrescine. Agmatine + H2O <=> Putrescine + Urea (R01157, EC 3.5.3.11). Catalysed by agmatinase: Adeh_2584, Adeh_4101.
  Propanoyl-CoA <=> (S)-Methylmalonyl-CoA. ATP + Propanoyl-CoA + HCO3- <=> ADP + Orthophosphate + (S)-Methylmalonyl-CoA (R01859, EC 6.4.1.3). Catalysed by propionyl-CoA carboxylase beta subunit: Adeh_0250.
  Isocitrate <=> Oxalosuccinate. Isocitrate + NADP+ <=> Oxalosuccinate + NADPH + H+ (R01899, EC 1.1.1.42). Catalysed by isocitrate dehydrogenase: Adeh_1625, Adeh_2227.
  Oxalosuccinate <=> 2-Oxoglutarate. Oxalosuccinate <=> 2-Oxoglutarate + CO2 (R00268, EC 1.1.1.42). Catalysed by isocitrate dehydrogenase: Adeh_1625, Adeh_2227.
  (S)-Malate <=> Fumarate. (S)-Malate <=> Fumarate + H2O (R01082, EC 4.2.1.2). Catalysed by fumarate hydratase, class I: Adeh_2068; fumarate hydratase subunit beta: Adeh_0264; fumarate hydratase, class II: Adeh_2602.
  D-Glucose 1-phosphate <=> alpha-D-Glucose 6-phosphate (R00959, EC 5.4.2.2). Catalysed by phosphoglucomutase: Adeh_2029; phosphomannomutase / phosphoglucomutase: Adeh_0160.
  alpha-D-Glucose 6-phosphate <=> beta-D-Glucose 6-phosphate (R02739, EC 5.3.1.9). Catalysed by glucose-6-phosphate isomerase: Adeh_3080.
  beta-D-Glucose 6-phosphate <=> D-Glucono-1,5-lactone 6-phosphate. beta-D-Glucose 6-phosphate + NADP+ <=> D-Glucono-1,5-lactone 6-phosphate + NADPH + H+ (R02736, EC 1.1.1.363, 1.1.1.49). Catalysed by glucose-6-phosphate 1-dehydrogenase: Adeh_1439.
  D-Glucono-1,5-lactone 6-phosphate <=> 6-Phospho-D-gluconate. D-Glucono-1,5-lactone 6-phosphate + H2O <=> 6-Phospho-D-gluconate (R02035, EC 3.1.1.31). Catalysed by 6-phosphogluconolactonase: Adeh_1440.
  6-Phospho-D-gluconate <=> D-Ribulose 5-phosphate. 6-Phospho-D-gluconate + NADP+ <=> D-Ribulose 5-phosphate + CO2 + NADPH + H+ (R01528, EC 1.1.1.44). Catalysed by 6-phosphogluconate dehydrogenase: Adeh_1438.
  6-Phospho-D-gluconate <=> D-Ribulose 5-phosphate. 6-Phospho-D-gluconate + NAD+ <=> D-Ribulose 5-phosphate + CO2 + NADH + H+ (R10221, EC 1.1.1.343). Catalysed by 6-phosphogluconate dehydrogenase: Adeh_1438.
  beta-D-Glucose 6-phosphate <=> D-Glucono-1,5-lactone 6-phosphate. beta-D-Glucose 6-phosphate + NAD+ <=> D-Glucono-1,5-lactone 6-phosphate + NADH + H+ (R10907, EC 1.1.1.363). Catalysed by glucose-6-phosphate 1-dehydrogenase: Adeh_1439.
  alpha-D-Glucose 6-phosphate <=> beta-D-Fructose 6-phosphate (R02740, EC 5.3.1.9). Catalysed by glucose-6-phosphate isomerase: Adeh_3080.
  alpha-D-Glucose 6-phosphate <=> D-Fructose 6-phosphate (R13199, EC 5.3.1.9). Catalysed by glucose-6-phosphate isomerase: Adeh_3080.
  D-Glucose 1-phosphate <=> D-Glucose 6-phosphate (R08639, EC 5.4.2.2). Catalysed by phosphoglucomutase: Adeh_2029; phosphomannomutase / phosphoglucomutase: Adeh_0160.
  D-Glucose 6-phosphate <=> D-Glucose. ATP + D-Glucose <=> ADP + D-Glucose 6-phosphate (R00299, EC 2.7.1.2). Catalysed by glucokinase: Adeh_0161.
  D-Glucose 6-phosphate <=> D-Fructose 6-phosphate (R00771, EC 5.3.1.9). Catalysed by glucose-6-phosphate isomerase: Adeh_3080.
  D-Glucose 6-phosphate <=> 1D-myo-Inositol 3-phosphate (R07324, EC 5.5.1.4). Catalysed by myo-inositol-1-phosphate synthase: Adeh_1535, Adeh_4149.
  1D-myo-Inositol 3-phosphate <=> myo-Inositol. 1D-myo-Inositol 3-phosphate + H2O <=> myo-Inositol + Orthophosphate (R01187, EC 3.1.3.25). Catalysed by myo-inositol-1(or 4)-monophosphatase: Adeh_3387.
  1D-myo-Inositol 3-phosphate <=> myo-Inositol. ATP + myo-Inositol <=> ADP + 1D-myo-Inositol 3-phosphate (R07279, EC 2.7.1.64). Catalysed by 1D-myo-inositol 3-kinase: Adeh_2985.
  Starch <=> D-Glucose 1-phosphate. Starch + Orthophosphate <=> Amylose + D-Glucose 1-phosphate (R02111, EC 2.4.1.1). Catalysed by glycogen phosphorylase: Adeh_0864; 4-alpha-glucanotransferase: Adeh_0294, Adeh_3001.
  Starch <=> Maltose + Dextrin. Starch <=> Dextrin + Maltose (R02112, EC 3.2.1.1, 3.2.1.133). Catalysed by alpha-amylase: Adeh_0520, Adeh_4127; cyclomaltodextrinase / maltogenic alpha-amylase / neopullulanase: Adeh_2906; maltose alpha-D-glucosyltransferase / alpha-amylase: Adeh_3002.
  Maltodextrin <=> Maltose. Maltodextrin + H2O <=> Maltose (R11262, EC 3.2.1.1, 3.2.1.133). Catalysed by alpha-amylase: Adeh_0520, Adeh_4127; cyclomaltodextrinase / maltogenic alpha-amylase / neopullulanase: Adeh_2906; maltose alpha-D-glucosyltransferase / alpha-amylase: Adeh_3002.
  L-Homoserine <=> O-Succinyl-L-homoserine. Succinyl-CoA + L-Homoserine <=> CoA + O-Succinyl-L-homoserine (R01777, EC 2.3.1.46). Catalysed by homoserine O-acetyltransferase/O-succinyltransferase: Adeh_1400.
  O-Succinyl-L-homoserine <=> Succinate + L-Cystathionine. O-Succinyl-L-homoserine + L-Cysteine <=> L-Cystathionine + Succinate (R03260, EC 2.5.1.48). Catalysed by cystathionine gamma-synthase: Adeh_2084, Adeh_3143.
  Succinate <=> Succinyl-CoA. ATP + Succinate + CoA <=> ADP + Orthophosphate + Succinyl-CoA (R00405, EC 6.2.1.5). Catalysed by succinyl-CoA synthetase alpha subunit: Adeh_1628; succinyl-CoA synthetase beta subunit: Adeh_1627.
  Succinate <=> Fumarate. Quinone + Succinate <=> Hydroquinone + Fumarate (R02164, EC 1.3.5.1). Catalysed by succinate dehydrogenase flavoprotein subunit: Adeh_2637, Adeh_2933; succinate dehydrogenase iron-sulfur subunit: Adeh_2638, Adeh_2932; succinate dehydrogenase cytochrome b subunit: Adeh_2636, Adeh_2934.
  Succinate <=> Succinyl-CoA. Succinyl-CoA + Acetate <=> Acetyl-CoA + Succinate (R10343, EC 2.8.3.18). Catalysed by succinyl-CoA:acetate CoA-transferase: Adeh_1288.
  L-Threonine <=> Glycine. L-Threonine <=> Glycine + Acetaldehyde (R00751, EC 4.1.2.48). Catalysed by threonine aldolase: Adeh_0942.
  L-Threonine <=> 2-Oxobutanoate. L-Threonine <=> 2-Oxobutanoate + Ammonia (R00996, EC 4.3.1.19). Catalysed by threonine dehydratase: Adeh_3448.
  beta-Citronellol <=> (R)-(+)-Citronellal. beta-Citronellol + NAD+ <=> (R)-(+)-Citronellal + NADH + H+ (R10125, EC 1.1.1.-). Catalysed by citronellol/citronellal dehydrogenase: Adeh_3760.
  Penicillin <=> 6-Aminopenicillanate. Penicillin + H2O <=> Carboxylate + 6-Aminopenicillanate (R02170, EC 3.5.1.11). Catalysed by penicillin G amidase: Adeh_3892.
  Fe-coproporphyrin III <=> Coproporphyrin III. Fe-coproporphyrin III + 2 H+ <=> Coproporphyrin III + Fe2+ (R11329, EC 4.99.1.9). Catalysed by protoporphyrin/coproporphyrin ferrochelatase: Adeh_1090.
  Aminofructose 6-phosphate <=> Iminoerythrose 4-phosphate. Aminofructose 6-phosphate + D-Ribose 5-phosphate <=> Iminoerythrose 4-phosphate + Sedoheptulose 7-phosphate (R06590, EC 2.2.1.1). Catalysed by transketolase: Adeh_0289.
  AMP <=> ADP. ATP + AMP <=> 2 ADP (R00127, EC 2.7.4.3). Catalysed by adenylate kinase: Adeh_1925.
  IMP <=> 1-(5'-Phosphoribosyl)-5-formamido-4-imidazolecarboxamide. IMP + H2O <=> 1-(5'-Phosphoribosyl)-5-formamido-4-imidazolecarboxamide (R01127, EC 3.5.4.10). Catalysed by phosphoribosylaminoimidazolecarboxamide formyltransferase / IMP cyclohydrolase: Adeh_2468.
  IMP <=> Xanthosine 5'-phosphate. IMP + NAD+ + H2O <=> Xanthosine 5'-phosphate + NADH + H+ (R01130, EC 1.1.1.205). Catalysed by IMP dehydrogenase: Adeh_2349.
  Xanthosine 5'-phosphate <=> Xanthine. Xanthosine 5'-phosphate + Diphosphate <=> Xanthine + 5-Phospho-alpha-D-ribose 1-diphosphate (R02142, EC 2.4.2.22, 2.4.2.8). Catalysed by hypoxanthine phosphoribosyltransferase: Adeh_0127; xanthine phosphoribosyltransferase: Adeh_1006.
  Xanthosine 5'-phosphate <=> Xanthosine. Xanthosine 5'-phosphate + H2O <=> Xanthosine + Orthophosphate (R02719, EC 3.1.3.5). Catalysed by 5'/3'-nucleotidase: Adeh_0753; 5'-nucleotidase / UDP-sugar diphosphatase: Adeh_3107.
  Xanthosine <=> Xanthine. Xanthosine + Orthophosphate <=> Xanthine + alpha-D-Ribose 1-phosphate (R02297, EC 2.4.2.1). Catalysed by purine-nucleoside phosphorylase: Adeh_0618; purine-nucleoside phosphorylase: Adeh_2522.
  L-Asparagine <=> L-Aspartate. L-Asparagine + H2O <=> L-Aspartate + Ammonia (R00485, EC 3.5.1.1). Catalysed by L-asparaginase: Adeh_2142; L-asparaginase / beta-aspartyl-peptidase: Adeh_2366.
  L-Asparagine <=> L-Aspartate. ATP + L-Aspartate + L-Glutamine + H2O <=> AMP + Diphosphate + L-Asparagine + L-Glutamate (R00578, EC 6.3.5.4). Catalysed by asparagine synthase (glutamine-hydrolysing): Adeh_2780, Adeh_2789.
  N-Acetylornithine <=> L-Ornithine. N-Acetylornithine + H2O <=> Acetate + L-Ornithine (R00669, EC 3.5.1.16). Catalysed by acetylornithine deacetylase: Adeh_0568.
  Ethanol <=> Acetaldehyde. Ethanol + NADP+ <=> Acetaldehyde + NADPH + H+ (R00746, EC 1.1.1.2). Catalysed by alcohol dehydrogenase (NADP+): Adeh_1162, Adeh_3166.
  Ethanol <=> Acetaldehyde. Ethanol + NAD+ <=> Acetaldehyde + NADH + H+ (R00754, EC 1.1.1.1). Catalysed by alcohol dehydrogenase, propanol-preferring: Adeh_1418.
  5-Phosphoribosylamine <=> 5-Phospho-alpha-D-ribose 1-diphosphate. 5-Phosphoribosylamine + Diphosphate + L-Glutamate <=> L-Glutamine + 5-Phospho-alpha-D-ribose 1-diphosphate + H2O (R01072, EC 2.4.2.14). Catalysed by amidophosphoribosyltransferase: Adeh_4206.
  L-Leucine <=> 4-Methyl-2-oxopentanoate. L-Leucine + 2-Oxoglutarate <=> 4-Methyl-2-oxopentanoate + L-Glutamate (R01090, EC 2.6.1.42). Catalysed by branched-chain amino acid aminotransferase: Adeh_1052, Adeh_2654, Adeh_3428.
  Butanoyl-CoA <=> Crotonoyl-CoA. Butanoyl-CoA + FAD <=> FADH2 + Crotonoyl-CoA (R01175, EC 1.3.8.1, 1.3.8.7). Catalysed by butyryl-CoA dehydrogenase: Adeh_1665; acyl-CoA dehydrogenase: Adeh_1132.
  beta-D-Glucose <=> beta-D-Glucose 6-phosphate. ATP + beta-D-Glucose <=> ADP + beta-D-Glucose 6-phosphate (R01600, EC 2.7.1.2). Catalysed by glucokinase: Adeh_0161.
  Apo-[acyl-carrier protein] <=> Acyl-carrier protein. CoA + Apo-[acyl-carrier protein] <=> Adenosine 3',5'-bisphosphate + Acyl-carrier protein (R01625, EC 2.7.8.7). Catalysed by holo-[acyl-carrier protein] synthase: Adeh_1501.
  alpha-D-Glucose <=> alpha-D-Glucose 6-phosphate. ATP + alpha-D-Glucose <=> ADP + alpha-D-Glucose 6-phosphate (R01786, EC 2.7.1.2). Catalysed by glucokinase: Adeh_0161.
  (S)-3-Hydroxybutanoyl-CoA <=> Acetoacetyl-CoA. (S)-3-Hydroxybutanoyl-CoA + NAD+ <=> Acetoacetyl-CoA + NADH + H+ (R01975, EC 1.1.1.35). Catalysed by 3-hydroxyacyl-CoA dehydrogenase / enoyl-CoA hydratase / 3-hydroxybutyryl-CoA epimerase: Adeh_0408.
  N-Acetylornithine <=> N-Acetyl-L-glutamate 5-semialdehyde. N-Acetylornithine + 2-Oxoglutarate <=> N-Acetyl-L-glutamate 5-semialdehyde + L-Glutamate (R02283, EC 2.6.1.11). Catalysed by acetylornithine/N-succinyldiaminopimelate aminotransferase: Adeh_2692.
  Long-chain alcohol <=> Wax ester. Long-chain acyl-CoA + Long-chain alcohol <=> CoA + Wax ester (R13459, EC 2.3.1.75). Catalysed by wax synthase / diacylglycerol O-acyltransferase: Adeh_2067.
  (R,R)-Butane-2,3-diol <=> (R)-Acetoin. (R,R)-Butane-2,3-diol + NAD+ <=> (R)-Acetoin + NADH + H+ (R02946, EC 1.1.1.4). Catalysed by meso-butanediol dehydrogenase / (S,S)-butanediol dehydrogenase / diacetyl reductase: Adeh_3746.
  (S)-3-Hydroxybutanoyl-CoA <=> Crotonoyl-CoA. (S)-3-Hydroxybutanoyl-CoA <=> Crotonoyl-CoA + H2O (R03026, EC 4.2.1.150, 4.2.1.17). Catalysed by short-chain-enoyl-CoA hydratase: Adeh_1666, Adeh_3742; 3-hydroxyacyl-CoA dehydrogenase / enoyl-CoA hydratase / 3-hydroxybutyryl-CoA epimerase: Adeh_0408.
  (S)-2-Methylbutanoyl-CoA <=> 2-Methylbut-2-enoyl-CoA. (S)-2-Methylbutanoyl-CoA + Acceptor <=> 2-Methylbut-2-enoyl-CoA + Reduced acceptor (R03172, EC 1.3.8.1, 1.3.8.7). Catalysed by butyryl-CoA dehydrogenase: Adeh_1665; acyl-CoA dehydrogenase: Adeh_1132.
  (S,S)-Butane-2,3-diol <=> (S)-Acetoin. (S,S)-Butane-2,3-diol + NAD+ <=> (S)-Acetoin + NADH + H+ (R03707, EC 1.1.1.76). Catalysed by meso-butanediol dehydrogenase / (S,S)-butanediol dehydrogenase / diacetyl reductase: Adeh_3746.
  5-Phosphoribosylamine <=> 5'-Phosphoribosylglycinamide. ATP + 5-Phosphoribosylamine + Glycine <=> ADP + Orthophosphate + 5'-Phosphoribosylglycinamide (R04144, EC 6.3.4.13). Catalysed by phosphoribosylamine---glycine ligase: Adeh_2467.
  5'-Phosphoribosylglycinamide <=> 5'-Phosphoribosyl-N-formylglycinamide. 10-Formyltetrahydrofolate + 5'-Phosphoribosylglycinamide <=> Tetrahydrofolate + 5'-Phosphoribosyl-N-formylglycinamide (R04325, EC 2.1.2.2). Catalysed by phosphoribosylglycinamide formyltransferase 1: Adeh_1254.
  5'-Phosphoribosyl-N-formylglycinamide <=> 2-(Formamido)-N1-(5'-phosphoribosyl)acetamidine. ATP + 5'-Phosphoribosyl-N-formylglycinamide + L-Glutamine + H2O <=> ADP + Orthophosphate + 2-(Formamido)-N1-(5'-phosphoribosyl)acetamidine + L-Glutamate (R04463, EC 6.3.5.3). Catalysed by phosphoribosylformylglycinamidine synthase subunit PurS: Adeh_3840; phosphoribosylformylglycinamidine synthase subunit PurQ / glutaminase: Adeh_3841; phosphoribosylformylglycinamidine synthase subunit PurL: Adeh_4214.
  2-(Formamido)-N1-(5'-phosphoribosyl)acetamidine <=> Aminoimidazole ribotide. ATP + 2-(Formamido)-N1-(5'-phosphoribosyl)acetamidine <=> ADP + Orthophosphate + Aminoimidazole ribotide (R04208, EC 6.3.3.1). Catalysed by phosphoribosylformylglycinamidine cyclo-ligase: Adeh_1255.
  5-Carboxyamino-1-(5-phospho-D-ribosyl)imidazole <=> 1-(5-Phospho-D-ribosyl)-5-amino-4-imidazolecarboxylate (R07405, EC 5.4.99.18). Catalysed by 5-(carboxyamino)imidazole ribonucleotide mutase: Adeh_2466.
  1-(5-Phospho-D-ribosyl)-5-amino-4-imidazolecarboxylate <=> 1-(5'-Phosphoribosyl)-5-amino-4-(N-succinocarboxamide)-imidazole. ATP + 1-(5-Phospho-D-ribosyl)-5-amino-4-imidazolecarboxylate + L-Aspartate <=> ADP + Orthophosphate + 1-(5'-Phosphoribosyl)-5-amino-4-(N-succinocarboxamide)-imidazole (R04591, EC 6.3.2.6). Catalysed by phosphoribosylaminoimidazole-succinocarboxamide synthase: Adeh_1112.
  1-(5'-Phosphoribosyl)-5-amino-4-(N-succinocarboxamide)-imidazole <=> 1-(5'-Phosphoribosyl)-5-amino-4-imidazolecarboxamide. 1-(5'-Phosphoribosyl)-5-amino-4-(N-succinocarboxamide)-imidazole <=> Fumarate + 1-(5'-Phosphoribosyl)-5-amino-4-imidazolecarboxamide (R04559, EC 4.3.2.2). Catalysed by adenylosuccinate lyase: Adeh_1109.
  1-(5'-Phosphoribosyl)-5-amino-4-imidazolecarboxamide <=> 1-(5'-Phosphoribosyl)-5-formamido-4-imidazolecarboxamide. 10-Formyltetrahydrofolate + 1-(5'-Phosphoribosyl)-5-amino-4-imidazolecarboxamide <=> Tetrahydrofolate + 1-(5'-Phosphoribosyl)-5-formamido-4-imidazolecarboxamide (R04560, EC 2.1.2.3). Catalysed by phosphoribosylaminoimidazolecarboxamide formyltransferase / IMP cyclohydrolase: Adeh_2468.
  5'-Phosphoribosylglycinamide <=> 5'-Phosphoribosyl-N-formylglycinamide. Formate + ATP + 5'-Phosphoribosylglycinamide <=> ADP + Orthophosphate + 5'-Phosphoribosyl-N-formylglycinamide (R06974, EC 6.3.1.21). Catalysed by phosphoribosylglycinamide formyltransferase 2: Adeh_2051.
  (2S,3S)-3-Hydroxy-2-methylbutanoyl-CoA <=> 2-Methylacetoacetyl-CoA. (2S,3S)-3-Hydroxy-2-methylbutanoyl-CoA + NAD+ <=> 2-Methylacetoacetyl-CoA + NADH + H+ (R04203, EC 1.1.1.35). Catalysed by 3-hydroxyacyl-CoA dehydrogenase / enoyl-CoA hydratase / 3-hydroxybutyryl-CoA epimerase: Adeh_0408.
  (2S,3S)-3-Hydroxy-2-methylbutanoyl-CoA <=> 2-Methylbut-2-enoyl-CoA. (2S,3S)-3-Hydroxy-2-methylbutanoyl-CoA <=> 2-Methylbut-2-enoyl-CoA + H2O (R04204, EC 4.2.1.17). Catalysed by 3-hydroxyacyl-CoA dehydrogenase / enoyl-CoA hydratase / 3-hydroxybutyryl-CoA epimerase: Adeh_0408.
  2-Octaprenyl-6-methoxy-1,4-benzoquinone <=> 2-Octaprenyl-3-methyl-6-methoxy-1,4-benzoquinone. 2-Octaprenyl-6-methoxy-1,4-benzoquinone + S-Adenosyl-L-methionine <=> 2-Octaprenyl-3-methyl-6-methoxy-1,4-benzoquinone + S-Adenosyl-L-homocysteine (R04990). Catalysed by demethylmenaquinone methyltransferase / 2-methoxy-6-polyprenyl-1,4-benzoquinol methylase: Adeh_0374.
  dTDP-6-deoxy-beta-L-talose <=> dTDP-L-rhamnose (R10279, EC 5.1.3.25). Catalysed by dTDP-L-rhamnose 4-epimerase: Adeh_1060.
  meso-2,3-Butanediol <=> (R)-Acetoin. meso-2,3-Butanediol + NAD+ <=> (R)-Acetoin + NADH + H+ (R10505, EC 1.1.1.-). Catalysed by meso-butanediol dehydrogenase / (S,S)-butanediol dehydrogenase / diacetyl reductase: Adeh_3746.
  UDP-glucose <=> D-Glucose 1-phosphate. UTP + D-Glucose 1-phosphate <=> Diphosphate + UDP-glucose (R00289, EC 2.7.7.9). Catalysed by UTP--glucose-1-phosphate uridylyltransferase: Adeh_3469.
  UDP-glucose <=> Amylose. UDP-glucose + Amylose <=> UDP + Amylose (R00292, EC 2.4.1.11). Catalysed by glycogen synthase: Adeh_1064.
  D-Fructose <=> D-Fructose 6-phosphate. ATP + D-Fructose <=> ADP + D-Fructose 6-phosphate (R00760, EC 2.7.1.4). Catalysed by fructokinase: Adeh_1304.
  UDP-glucose <=> alpha,alpha'-Trehalose 6-phosphate. UDP-glucose + alpha-D-Glucose 6-phosphate <=> UDP + alpha,alpha'-Trehalose 6-phosphate (R02737, EC 2.4.1.15). Catalysed by trehalose 6-phosphate synthase: Adeh_1441; trehalose 6-phosphate synthase/phosphatase: Adeh_0450.
  alpha,alpha'-Trehalose 6-phosphate <=> alpha,alpha-Trehalose. alpha,alpha'-Trehalose 6-phosphate + H2O <=> alpha,alpha-Trehalose + Orthophosphate (R02778, EC 3.1.3.12). Catalysed by trehalose 6-phosphate phosphatase: Adeh_1092; trehalose 6-phosphate synthase/phosphatase: Adeh_0450.
  Enzyme N6-(dihydrolipoyl)lysine + NAD+ <=> Enzyme N6-(lipoyl)lysine + NADH + H+ (R07618, EC 1.8.1.4). Catalysed by dihydrolipoyl dehydrogenase: Adeh_1822.

Other genes on the map:
  Adeh_4044: pyruvate phosphate dikinase [K01006; EC 2.7.9.1]
  Adeh_2751: phosphate:acyl-[acyl carrier protein] acyltransferase [K03621; EC 2.3.1.274]
